Diaphorobacter-nitroreducens (paromita98/RECONSTRUCTION-OF-GENOME-SCALE-METABOLIC-MODEL): formate assimilation into 5,10-methylenetetrahydrofolate
Organism: Diaphorobacter nitroreducens
3 reactions and 1 gene.

- ATP + Formate + Tetrahydrofolate => Phosphate + ADP + 10-Formyltetrahydrofolate in the cytosol. Formate:tetrahydrofolate ligase (ADP-forming) (EC 6.3.4.3), no gene assigned.
- H2O + 5-10-Methenyltetrahydrofolate <=> H+ + 10-Formyltetrahydrofolate in the cytosol. 5,10-Methenyltetrahydrofolate 5-hydrolase(decyclizing) (EC 3.5.4.9), encoded by NZ_CP016278_1_1295448_1296290.
- NADP + 5-10-Methylenetetrahydrofolate <=> NADPH + 5-10-Methenyltetrahydrofolate in the cytosol. 5,10-methylenetetrahydrofolate:NADP+ oxidoreductase (EC 1.5.1.5), encoded by NZ_CP016278_1_1295448_1296290.